Starch and sucrose metabolism in Acinetobacter baumannii strain 470.3354
Subsystem of iCN718 strain model 470.3354, a genome-scale metabolic model of Acinetobacter baumannii strain 470.3354. It holds 3 reactions and 2 genes.

- H2O + Alpha,alpha'-Trehalose 6-phosphate → D-Glucose 6-phosphate + D-Glucose in the cytosol. Trehalose-6-phosphate hydrolase (EC 3.2.1.122, 3.2.1.93), no gene assigned.
- D-Glucose 6-phosphate + UDPglucose ⇌ H+ + Alpha,alpha'-Trehalose 6-phosphate + UDP C9H11N2O12P2 in the cytosol. Alpha,alpha-trehalose-phosphate synthase (UDP-forming) (EC 2.4.1.15), encoded by ABAYE3007.
- H2O + Alpha,alpha'-Trehalose 6-phosphate → Phosphate + Trehalose in the cytosol. Trehalose-phosphatase (EC 3.1.3.12), encoded by ABAYE3006.